# Phospholipid Biosynthesis CL(14:0/16:0/14:0/14:0) (SMP0613232)

Organism: Escherichia coli O113:H21
Category: Metabolite Pathway / Metabolic

## Description
Phospholipids are membrane components in E. coli. The major phospholipids of E. coli are phosphatidylethanolamine, phosphatidylglycerol, and cardiolipin. All phospholipids contain sn-glycerol-3-phosphate esterified with fatty acids at the sn-1 and sn-2 positions. The reaction starts from a glycerone phosphate (dihydroxyacetone phosphate) produced in glycolysis. The glycerone phosphate is transformed into an sn-glycerol 3-phosphate (glycerol 3 phosphate) by NADPH-driven glycerol-3-phosphate dehydrogenase. sn-Glycerol 3-phosphate is transformed to a 1-acyl-sn-glycerol 3-phosphate (lysophosphatidic acid). This can be achieved by an sn-glycerol-3-phosphate acyltransferase that interacts either with a long-chain acyl-CoA or with an acyl-[acp]. The 1-acyl-sn-glycerol 3-phosphate is transformed into a 1,2-diacyl-sn-glycerol 3-phosphate (phosphatidic acid) through a 1-acylglycerol-3-phosphate O-acyltransferase. This compound is then converted into a CPD-diacylglycerol through a CTP phosphatidate cytididyltransferase. CPD-diacylglycerol can be transformed either into an L-1-phosphatidylserine or an L-1-phosphatidylglycerol-phosphate through a phosphatidylserine synthase or a phosphatidylglycerophosphate synthase, respectively. The L-1-phosphatidylserine transforms into L-1-phosphatidylethanolamine through a phosphatidylserine decarboxylase. On the other hand, L-1-phosphatidylglycerol-phosphate gets transformed into an L-1-phosphatidyl-glycerol through a phosphatidylglycerophosphatase. These 2 products combine to produce a cardiolipin and an ethanolamine. The L-1 phosphatidyl-glycerol can also interact with cardiolipin synthase resulting in a glycerol and a cardiolipin.

## References
PMID 8041620, PMID 9278503, PMID 16738553, PMID 10074094, PMID 6251087, PMID 6997313, PMID 1557036, PMID 2995358, PMID 2002065, PMID 9205837, PMID 3042771, PMID 7610040, PMID 3003065, PMID 8195097, PMID 9097040, PMID 2846511, PMID 8940025